Metabolic pathways - Torulaspora delbrueckii (part 5 of 8)
KEGG pathway tdl01100
Organism: Torulaspora delbrueckii (Eukaryotes > Fungi > Ascomycetes > Saccharomycetes)
Genes are placed on KEGG's reference pathway by orthology. The organism may not use every step.

Triacylglycerol biosynthesis (module M00089, partly present):
2. 1-Acyl-sn-glycerol 3-phosphate <=> Phosphatidate. Phosphatidate + CoA <=> 1-Acyl-sn-glycerol 3-phosphate + Acyl-CoA (R02241, EC 2.3.1.51). Catalysed by lysophosphatidate acyltransferase: TDEL0E01460 (TDEL_0E01460); lysophospholipid acyltransferase: TDEL0G04050 (TDEL_0G04050); TAG lipase / steryl ester hydrolase / phospholipase A2 / LPA acyltransferase: TDEL0B02320; 1-acylglycerol-3-phosphate O-acyltransferase: TDEL0F03620 (TDEL_0F03620).
3. Phosphatidate <=> 1,2-Diacyl-sn-glycerol. Phosphatidate + H2O <=> 1,2-Diacyl-sn-glycerol + Orthophosphate (R02239, EC 3.1.3.4). Catalysed by phosphatidate phosphatase LPIN: TDEL0G02750 (TDEL_0G02750).
4. 1,2-Diacyl-sn-glycerol <=> Triacylglycerol. Reaction R02251. No gene is listed for this step.

GPI-anchor remodeling (module M00983, partly present):
1. C22970 <=> C22971. C22970 + H2O <=> C22971 + Hexadecanoic acid (R13398, EC 3.-.-.-). Catalysed by GPI inositol-deacylase: TDEL0C00720 (TDEL_0C00720).
2. C22971 <=> C22963. C22971 + H2O <=> C22963 + Ethanolamine phosphate (R13399, EC 3.1.-.-). Catalysed by ethanolamine phosphate phosphodiesterase: TDEL0F05070 (TDEL_0F05070), TDEL0H02300 (TDEL_0H02300).
3. C22963 <=> C22964. C22963 + H2O <=> C22964 + Unsaturated fatty acid (R13394, EC 3.1.1.-). Catalysed by post-GPI attachment to proteins factor 3: TDEL0C06300 (TDEL_0C06300).
4. C22964 <=> C22965. Reaction R13396. No gene is listed for this step.

Glutathione biosynthesis, glutamate => glutathione (module M00118, partly present):
1. L-Glutamate <=> gamma-L-Glutamyl-L-cysteine. ATP + L-Glutamate + L-Cysteine <=> ADP + Orthophosphate + gamma-L-Glutamyl-L-cysteine (R00894, EC 6.3.2.2). Catalysed by glutamate---cysteine ligase catalytic subunit: TDEL0D01340 (TDEL_0D01340).
2. gamma-L-Glutamyl-L-cysteine <=> Glutathione. ATP + gamma-L-Glutamyl-L-cysteine + Glycine <=> ADP + Orthophosphate + Glutathione (R00497, EC 6.3.2.3). Catalysed by glutathione synthase: TDEL0H03690 (TDEL_0H03690).

Guanine ribonucleotide degradation, GMP => Urate (module M00959, partly present):
1. GMP <=> Guanosine. Reaction R01227. No gene is listed for this step.
2. Guanosine <=> Guanine. Guanosine + Orthophosphate <=> Guanine + alpha-D-Ribose 1-phosphate (R02147, EC 2.4.2.1). Catalysed by purine-nucleoside phosphorylase: TDEL0C02090 (TDEL_0C02090).
3. Guanine <=> Xanthine. Guanine + H2O <=> Xanthine + Ammonia (R01676, EC 3.5.4.3). Catalysed by guanine deaminase: TDEL0E00550 (TDEL_0E00550).
4. Xanthine <=> Urate. Reaction R02103 or R02107. No gene is listed for this step.

Further reactions:
  trans-Hex-2-enoyl-CoA <=> Hexanoyl-CoA. trans-Hex-2-enoyl-CoA + NADPH + H+ <=> Hexanoyl-CoA + NADP+ (R06985, EC 1.3.1.38). Catalysed by mitochondrial enoyl-[acyl-carrier protein] reductase / trans-2-enoyl-CoA reductase: TDEL0D03960.
  trans-Oct-2-enoyl-CoA <=> Octanoyl-CoA. Octanoyl-CoA + NADP+ <=> trans-Oct-2-enoyl-CoA + NADPH + H+ (R03776, EC 1.3.1.38). Catalysed by mitochondrial enoyl-[acyl-carrier protein] reductase / trans-2-enoyl-CoA reductase: TDEL0D03960.
  trans-Dec-2-enoyl-CoA <=> Decanoyl-CoA. Decanoyl-CoA + NADP+ <=> trans-Dec-2-enoyl-CoA + NADPH + H+ (R04753, EC 1.3.1.38). Catalysed by mitochondrial enoyl-[acyl-carrier protein] reductase / trans-2-enoyl-CoA reductase: TDEL0D03960.
  2-trans-Dodecenoyl-CoA <=> Lauroyl-CoA. Lauroyl-CoA + NADP+ <=> 2-trans-Dodecenoyl-CoA + NADPH + H+ (R03856, EC 1.3.1.38). Catalysed by mitochondrial enoyl-[acyl-carrier protein] reductase / trans-2-enoyl-CoA reductase: TDEL0D03960.
  trans-Tetradec-2-enoyl-CoA <=> Tetradecanoyl-CoA. Tetradecanoyl-CoA + NADP+ <=> trans-Tetradec-2-enoyl-CoA + NADPH + H+ (R03989, EC 1.3.1.38). Catalysed by mitochondrial enoyl-[acyl-carrier protein] reductase / trans-2-enoyl-CoA reductase: TDEL0D03960.
  trans-Hexadec-2-enoyl-CoA <=> Palmitoyl-CoA. Palmitoyl-CoA + NADP+ <=> trans-Hexadec-2-enoyl-CoA + NADPH + H+ (R01278, EC 1.3.1.38). Catalysed by mitochondrial enoyl-[acyl-carrier protein] reductase / trans-2-enoyl-CoA reductase: TDEL0D03960.
  Cycloartenol <=> 24-Methylidenecycloartanol. Cycloartenol + S-Adenosyl-L-methionine <=> 24-Methylidenecycloartanol + S-Adenosyl-L-homocysteine (R07481, EC 2.1.1.41). Catalysed by sterol 24-C-methyltransferase: TDEL0A03930.
  Obtusifoliol <=> 4alpha-Methyl-5alpha-ergosta-8,14,24(28)-trien-3beta-ol. Obtusifoliol + 3 [Reduced NADPH---hemoprotein reductase] + 3 Oxygen <=> 4alpha-Methyl-5alpha-ergosta-8,14,24(28)-trien-3beta-ol + Formate + 3 [Oxidized NADPH---hemoprotein reductase] + 4 H2O (R05731, EC 1.14.14.154). Catalysed by sterol 14alpha-demethylase: TDEL0A04550.
  4alpha-Methyl-5alpha-ergosta-8,14,24(28)-trien-3beta-ol <=> 4alpha-Methylfecosterol. 4alpha-Methyl-5alpha-ergosta-8,14,24(28)-trien-3beta-ol + NADPH + H+ <=> 4alpha-Methylfecosterol + NADP+ (R07483, EC 1.3.1.70). Catalysed by Delta14-sterol reductase: TDEL0D05430.
  Delta7-Avenasterol <=> 5-Dehydroavenasterol. Delta7-Avenasterol + 2 Ferrocytochrome b5 + Oxygen + 2 H+ <=> 5-Dehydroavenasterol + 2 Ferricytochrome b5 + 2 H2O (R07486, EC 1.14.19.20). Catalysed by Delta7-sterol 5-desaturase: TDEL0C00670.
  3-Oxopropanoate <=> 3-Hydroxypropanoate. 3-Hydroxypropanoate + NADP+ <=> 3-Oxopropanoate + NADPH + H+ (R09289, EC 1.1.1.-). Catalysed by 3-hydroxy acid dehydrogenase / malonic semialdehyde reductase: TDEL0B03570 (TDEL_0B03570).
  Lathosterol <=> 7-Dehydrocholesterol. Lathosterol + 2 Ferrocytochrome b5 + Oxygen + 2 H+ <=> 7-Dehydrocholesterol + 2 Ferricytochrome b5 + 2 H2O (R07215, EC 1.14.19.20). Catalysed by Delta7-sterol 5-desaturase: TDEL0C00670.
  OPC8-CoA <=> trans-2-Enoyl-OPC8-CoA. OPC8-CoA + FAD <=> trans-2-Enoyl-OPC8-CoA + FADH2 (R07888, EC 1.3.3.6). Catalysed by acyl-CoA oxidase: TDEL0D05820.
  3-Oxo-OPC8-CoA <=> OPC6-CoA. OPC6-CoA + Acetyl-CoA <=> CoA + 3-Oxo-OPC8-CoA (R07891, EC 2.3.1.16). Catalysed by acetyl-CoA acyltransferase 1: TDEL0F05590.
  OPC6-CoA <=> trans-2-Enoyl-OPC6-CoA. OPC6-CoA + FAD <=> trans-2-Enoyl-OPC6-CoA + FADH2 (R07892, EC 1.3.3.6). Catalysed by acyl-CoA oxidase: TDEL0D05820.
  3-Oxo-OPC6-CoA <=> OPC4-CoA. OPC4-CoA + Acetyl-CoA <=> CoA + 3-Oxo-OPC6-CoA (R07895, EC 2.3.1.16). Catalysed by acetyl-CoA acyltransferase 1: TDEL0F05590.
  OPC4-CoA <=> trans-2-Enoyl-OPC4-CoA. OPC4-CoA + FAD <=> trans-2-Enoyl-OPC4-CoA + FADH2 (R07896, EC 1.3.3.6). Catalysed by acyl-CoA oxidase: TDEL0D05820.
  3-Oxo-OPC4-CoA <=> (+)-7-Isojasmonic acid CoA. (+)-7-Isojasmonic acid CoA + Acetyl-CoA <=> CoA + 3-Oxo-OPC4-CoA (R07899, EC 2.3.1.16). Catalysed by acetyl-CoA acyltransferase 1: TDEL0F05590.
  Pyruvate <=> Oxaloacetate. ATP + Pyruvate + HCO3- <=> ADP + Orthophosphate + Oxaloacetate (R00344, EC 6.4.1.1). Catalysed by pyruvate carboxylase: TDEL0G03550 (TDEL_0G03550).
  2-Oxoglutarate <=> L-Glutamate. L-Glutamate + NADP+ + H2O <=> 2-Oxoglutarate + Ammonia + NADPH + H+ (R00248, EC 1.4.1.4). Catalysed by glutamate dehydrogenase (NADP+): TDEL0H04470 (TDEL_0H04470).
  D-Erythrose 4-phosphate + Glycerone phosphate <=> Sedoheptulose 1,7-bisphosphate. Sedoheptulose 1,7-bisphosphate <=> Glycerone phosphate + D-Erythrose 4-phosphate (R01829, EC 4.1.2.13). Catalysed by fructose-bisphosphate aldolase, class II: TDEL0B06660.
  Dolichyl phosphate D-mannose + [Protein]-L-serine <=> (Man)1 (Ser/Thr)1. Dolichyl phosphate D-mannose + [Protein]-L-serine <=> Dolichyl phosphate + G13027 (R07620, EC 2.4.1.109). Catalysed by dolichyl-phosphate-mannose-protein mannosyltransferase: TDEL0D00380 (TDEL_0D00380), TDEL0E02980 (TDEL_0E02980), TDEL0E04890 (TDEL_0E04890), TDEL0G02920 (TDEL_0G02920), TDEL0H03750 (TDEL_0H03750).
  5-Oxopentanoate <=> Glutarate. 5-Oxopentanoate + NAD+ + H2O <=> Glutarate + NADH + H+ (R02401, EC 1.2.1.20). Catalysed by succinate-semialdehyde dehydrogenase / glutarate-semialdehyde dehydrogenase: TDEL0B04420, TDEL0D04230.
  L-Glutamate <=> L-Glutamyl-tRNA(Glu). tRNA(Glu) + L-Glutamate + ATP <=> L-Glutamyl-tRNA(Glu) + Diphosphate + AMP (R05578, EC 6.1.1.17). Catalysed by glutamyl-tRNA synthetase: TDEL0D06370 (TDEL_0D06370), TDEL0H03500 (TDEL_0H03500).
  Malonyl-[acp] methyl ester <=> 3-Ketoglutaryl-[acp] methyl ester. Malonyl-[acp] methyl ester + Malonyl-[acyl-carrier protein] <=> 3-Ketoglutaryl-[acp] methyl ester + CO2 + Acyl-carrier protein (R10115, EC 2.3.1.179). Catalysed by 3-oxoacyl-[acyl-carrier-protein] synthase II: TDEL0H02010.
  3-Ketoglutaryl-[acp] methyl ester <=> 3-Hydroxyglutaryl-[acp] methyl ester. 3-Ketoglutaryl-[acp] methyl ester + NADPH + H+ <=> 3-Hydroxyglutaryl-[acp] methyl ester + NADP+ (R10116, EC 1.1.1.100). Catalysed by 3-oxoacyl-[acyl-carrier protein] reductase: TDEL0B06780.
  Glutaryl-[acp] methyl ester <=> 3-Ketopimeloyl-[acp] methyl ester. Glutaryl-[acp] methyl ester + Malonyl-[acyl-carrier protein] <=> 3-Ketopimeloyl-[acp] methyl ester + CO2 + Acyl-carrier protein (R10119, EC 2.3.1.179). Catalysed by 3-oxoacyl-[acyl-carrier-protein] synthase II: TDEL0H02010.
  3-Ketopimeloyl-[acp] methyl ester <=> 3-Hydroxypimeloyl-[acp] methyl ester. 3-Ketopimeloyl-[acp] methyl ester + NADPH + H+ <=> 3-Hydroxypimeloyl-[acp] methyl ester + NADP+ (R10120, EC 1.1.1.100). Catalysed by 3-oxoacyl-[acyl-carrier protein] reductase: TDEL0B06780.
  5-Methoxy-2-methyl-3-(all-trans-polyprenyl)benzene-1,4-diol <=> 3-Demethylubiquinol. 5-Methoxy-2-methyl-3-(all-trans-polyprenyl)benzene-1,4-diol + Reduced acceptor + Oxygen <=> 3-Demethylubiquinol + Acceptor + H2O (R12067, EC 1.14.99.60). Catalysed by 3-demethoxyubiquinol 3-hydroxylase: TDEL0D02560.
  D-Glucuronate <=> L-Gulonate. L-Gulonate + NADP+ <=> D-Glucuronate + NADPH + H+ (R01481, EC 1.1.1.2). Catalysed by alcohol dehydrogenase (NADP+): TDEL0E00230 (TDEL_0E00230), TDEL0F02300 (TDEL_0F02300).
  Xylitol <=> D-Xylulose. Xylitol + NAD+ <=> D-Xylulose + NADH + H+ (R01896, EC 1.1.1.9). Catalysed by D-xylulose reductase: TDEL0C00390 (TDEL_0C00390).
  D-Xylulose <=> D-Xylulose 5-phosphate. ATP + D-Xylulose <=> ADP + D-Xylulose 5-phosphate (R01639, EC 2.7.1.17). Catalysed by xylulokinase: TDEL0E04780 (TDEL_0E04780).
  3,4-Dihydroxy-L-phenylalanine <=> 4,5-seco-Dopa. 3,4-Dihydroxy-L-phenylalanine + Oxygen <=> 4,5-seco-Dopa (R08836, EC 1.13.11.-). Catalysed by 4,5-DOPA dioxygenase extradiol: TDEL0B01850 (TDEL_0B01850).
  2-Methylcitrate <=> (Z)-But-2-ene-1,2,3-tricarboxylate. 2-Methylcitrate <=> (Z)-But-2-ene-1,2,3-tricarboxylate + H2O (R04424, EC 4.2.1.79). Catalysed by 2-methylcitrate dehydratase: TDEL0C01220 (TDEL_0C01220).
  (2S,3R)-3-Hydroxybutane-1,2,3-tricarboxylate <=> Succinate. (2S,3R)-3-Hydroxybutane-1,2,3-tricarboxylate <=> Pyruvate + Succinate (R00409, EC 4.1.3.30). Catalysed by isocitrate/methylisocitrate lyase: TDEL0C01320, TDEL0H01970.
  L-Leucine <=> 4-Methyl-2-oxopentanoate. L-Leucine + 2-Oxoglutarate <=> 4-Methyl-2-oxopentanoate + L-Glutamate (R01090, EC 2.6.1.42). Catalysed by branched-chain amino acid aminotransferase: TDEL0D00280.
  D-Fructose 6-phosphate <=> D-Mannose 6-phosphate. D-Mannose 6-phosphate <=> D-Fructose 6-phosphate (R00772, EC 5.3.1.8). Catalysed by mannose-6-phosphate isomerase: TDEL0H03100 (TDEL_0H03100).
  Oxaloacetate <=> L-Aspartate. L-Aspartate + 2-Oxoglutarate <=> Oxaloacetate + L-Glutamate (R00355, EC 2.6.1.1). Catalysed by aspartate aminotransferase, cytoplasmic: TDEL0A01940; aspartate aminotransferase, mitochondrial: TDEL0A02510.
  Pyruvate <=> L-Alanine. L-Alanine + 2-Oxoglutarate <=> Pyruvate + L-Glutamate (R00258, EC 2.6.1.2). Catalysed by alanine transaminase: TDEL0F03900 (TDEL_0F03900).
  Acetate <=> Acetyl-CoA. ATP + Acetate + CoA <=> AMP + Diphosphate + Acetyl-CoA (R00235, EC 6.2.1.1). Catalysed by acetyl-CoA synthetase: TDEL0F04910 (TDEL_0F04910), TDEL0H04360 (TDEL_0H04360).
  2-Oxo-3-hydroxy-4-phosphobutanoate <=> O-Phospho-4-hydroxy-L-threonine. O-Phospho-4-hydroxy-L-threonine + 2-Oxoglutarate <=> 2-Oxo-3-hydroxy-4-phosphobutanoate + L-Glutamate (R05085, EC 2.6.1.52). Catalysed by phosphoserine aminotransferase: TDEL0G03870.
  Pyridoxine phosphate <=> Pyridoxal phosphate. Pyridoxine phosphate + Oxygen <=> Hydrogen peroxide + Pyridoxal phosphate (R00278, EC 1.4.3.5). Catalysed by pyridoxamine 5'-phosphate oxidase: TDEL0D02970 (TDEL_0D02970), TDEL0D03880 (TDEL_0D03880).
  AMP <=> IMP. AMP + H2O <=> IMP + Ammonia (R00181, EC 3.5.4.6). Catalysed by AMP deaminase: TDEL0A04430 (TDEL_0A04430).
  IMP <=> Inosine. IMP + H2O <=> Inosine + Orthophosphate (R01126, EC 3.1.3.99, 3.1.3.-). Catalysed by IMP and pyridine-specific 5'-nucleotidase: TDEL0A03650 (TDEL_0A03650).
  Inosine <=> Hypoxanthine. Inosine + Orthophosphate <=> Hypoxanthine + alpha-D-Ribose 1-phosphate (R01863, EC 2.4.2.1). Catalysed by purine-nucleoside phosphorylase: TDEL0C02090.
  2-trans,6-trans-Farnesal <=> Farnesoic acid. 2-trans,6-trans-Farnesal + NAD+ + H2O <=> Farnesoic acid + NADH + H+ (R08146, EC 1.2.1.3). Catalysed by aldehyde dehydrogenase (NAD+): TDEL0A02140, TDEL0B03240, TDEL0G02690, TDEL0H01830, TDEL0H04450.
  L-Threonine <=> 2-Oxobutanoate. L-Threonine <=> 2-Oxobutanoate + Ammonia (R00996, EC 4.3.1.19). Catalysed by threonine dehydratase: TDEL0C01800 (TDEL_0C01800); L-serine/L-threonine ammonia-lyase: TDEL0D06540 (TDEL_0D06540).
  Ammonia <=> L-Glutamine. ATP + L-Glutamate + Ammonia <=> ADP + Orthophosphate + L-Glutamine (R00253, EC 6.3.1.2). Catalysed by glutamine synthetase: TDEL0C03130 (TDEL_0C03130).
  (2R)-3-Sulfolactate <=> 3-Sulfopyruvate. (2R)-3-Sulfolactate + NAD+ <=> 3-Sulfopyruvate + NADH + H+ (R07136, EC 1.1.1.37). Catalysed by malate dehydrogenase: TDEL0B07350, TDEL0E00560, TDEL0G03230.
  L-Aspartate <=> beta-Alanine. L-Aspartate <=> beta-Alanine + CO2 (R00489, EC 4.1.1.15). Catalysed by glutamate decarboxylase: TDEL0B00960.
  O-Phospho-L-homoserine <=> L-Threonine. O-Phospho-L-homoserine + H2O <=> L-Threonine + Orthophosphate (R01466, EC 4.2.3.1). Catalysed by threonine synthase: TDEL0A07380 (TDEL_0A07380).
  (GlcNAc)2 (Man)5 (Asn)1 => (GlcNAc)2 (Man)9 (Asn)1. GDP-D-mannose + G10694 <=> GDP + G01813 (R08599, EC 2.4.1.232). Catalysed by alpha 1,6-mannosyltransferase: TDEL0F02760 (TDEL_0F02760).
  L-Serine <=> Pyruvate. L-Serine <=> Pyruvate + Ammonia (R00220, EC 4.3.1.17, 4.3.1.19). Catalysed by threonine dehydratase: TDEL0C01800; L-serine/L-threonine ammonia-lyase: TDEL0D06540.
  8-Amino-7-(carboxyamino)nonanoate <=> Dethiobiotin. 8-Amino-7-(carboxyamino)nonanoate + ATP <=> Dethiobiotin + ADP + Orthophosphate (R12934, EC 6.3.3.3). Catalysed by dethiobiotin synthetase: TDEL0G04840.
  N-Acetyl-alpha-D-galactosamine 1-phosphate <=> UDP-N-acetyl-D-galactosamine. UTP + N-Acetyl-alpha-D-galactosamine 1-phosphate <=> Diphosphate + UDP-N-acetyl-D-galactosamine (R10183, EC 2.7.7.83). Catalysed by UDP-N-acetylglucosamine/UDP-N-acetylgalactosamine diphosphorylase: TDEL0G02780.
  Testosterone <=> Dihydrotestosterone. Dihydrotestosterone + NADP+ <=> Testosterone + NADPH + H+ (R02497, EC 1.3.1.22). Catalysed by 3-oxo-5-alpha-steroid 4-dehydrogenase 3 / polyprenol reductase: TDEL0H02090 (TDEL_0H02090).
  S-Adenosyl-L-homocysteine <=> L-Homocysteine. S-Adenosyl-L-homocysteine + H2O <=> Adenosine + L-Homocysteine (R00192, EC 3.13.2.1). Catalysed by adenosylhomocysteinase: TDEL0D06130 (TDEL_0D06130).
  1D-myo-Inositol 3-phosphate <=> myo-Inositol. 1D-myo-Inositol 3-phosphate + H2O <=> myo-Inositol + Orthophosphate (R01187, EC 3.1.3.25). Catalysed by myo-inositol-1(or 4)-monophosphatase: TDEL0E03410 (TDEL_0E03410).
  Glycerone <=> Glycerone phosphate. ATP + Glycerone <=> ADP + Glycerone phosphate (R01011, EC 2.7.1.29). Catalysed by triose/dihydroxyacetone kinase / FAD-AMP lyase (cyclizing): TDEL0C00180 (TDEL_0C00180), TDEL0D00840 (TDEL_0D00840).
  N4-Acetylaminobutanal <=> 4-Acetamidobutanoate. N4-Acetylaminobutanal + NAD+ + H2O <=> 4-Acetamidobutanoate + NADH + H+ (R05050, EC 1.2.1.3). Catalysed by aldehyde dehydrogenase (NAD+): TDEL0A02140, TDEL0B03240, TDEL0G02690, TDEL0H01830, TDEL0H04450.
  D-erythro-3-Methylmalate <=> 2-Oxobutanoate. 2-Oxobutanoate + CO2 + NADH + H+ <=> D-erythro-3-Methylmalate + NAD+ (R00994, EC 1.1.1.85). Catalysed by 3-isopropylmalate dehydrogenase: TDEL0B06000.
  2,5-Dioxopentanoate <=> 2-Oxoglutarate. 2,5-Dioxopentanoate + NADP+ + H2O <=> 2-Oxoglutarate + NADPH + H+ (R00264, EC 1.2.1.3). Catalysed by aldehyde dehydrogenase (NAD+): TDEL0A02140, TDEL0B03240, TDEL0G02690, TDEL0H01830, TDEL0H04450.
  5-(2-Hydroxyethyl)-4-methylthiazole <=> 4-Methyl-5-(2-phosphooxyethyl)thiazole. ATP + 5-(2-Hydroxyethyl)-4-methylthiazole <=> ADP + 4-Methyl-5-(2-phosphooxyethyl)thiazole (R04448, EC 2.7.1.50). Catalysed by thiamine-phosphate diphosphorylase / hydroxyethylthiazole kinase: TDEL0E05400.
  4-Amino-5-hydroxymethyl-2-methylpyrimidine <=> 4-Amino-2-methyl-5-(phosphooxymethyl)pyrimidine. ATP + 4-Amino-5-hydroxymethyl-2-methylpyrimidine <=> ADP + 4-Amino-2-methyl-5-(phosphooxymethyl)pyrimidine (R03471, EC 2.7.1.49). Catalysed by hydroxymethylpyrimidine/phosphomethylpyrimidine kinase / thiaminase: TDEL0D04490.
  4-Amino-5-hydroxymethyl-2-methylpyrimidine diphosphate + 4-Methyl-5-(2-phosphooxyethyl)thiazole <=> Thiamin monophosphate. 4-Amino-5-hydroxymethyl-2-methylpyrimidine diphosphate + 4-Methyl-5-(2-phosphooxyethyl)thiazole <=> Diphosphate + Thiamin monophosphate (R03223, EC 2.5.1.3). Catalysed by thiamine-phosphate diphosphorylase / hydroxyethylthiazole kinase: TDEL0E05400.
  1D-myo-Inositol 1,3,4,6-tetrakisphosphate <=> 1D-myo-Inositol 1,3,4,5,6-pentakisphosphate. ATP + 1D-myo-Inositol 1,3,4,6-tetrakisphosphate <=> ADP + 1D-myo-Inositol 1,3,4,5,6-pentakisphosphate (R03478, EC 2.7.1.140). Catalysed by inositol-polyphosphate multikinase: TDEL0F04950 (TDEL_0F04950).
  1D-myo-Inositol 1,3,4,5,6-pentakisphosphate <=> Phytic acid. Phytic acid + ADP <=> 1D-myo-Inositol 1,3,4,5,6-pentakisphosphate + ATP (R05202, EC 2.7.1.158). Catalysed by inositol-pentakisphosphate 2-kinase: TDEL0E02850 (TDEL_0E02850).
  Ethanolamine phosphate <=> CDP-ethanolamine. CTP + Ethanolamine phosphate <=> Diphosphate + CDP-ethanolamine (R02038, EC 2.7.7.14). Catalysed by ethanolamine-phosphate cytidylyltransferase: TDEL0D03070 (TDEL_0D03070).
  L-Arogenate <=> L-Phenylalanine. L-Arogenate <=> L-Phenylalanine + H2O + CO2 (R00691, EC 4.2.1.51). Catalysed by prephenate dehydratase: TDEL0A00480.
  L-Glutamate 5-semialdehyde <=> L-Glutamate. L-Glutamate 5-semialdehyde + NADP+ + H2O <=> L-Glutamate + NADPH + H+ (R13148, EC 1.2.1.88). Catalysed by 1-pyrroline-5-carboxylate dehydrogenase: TDEL0E03190 (TDEL_0E03190).
  myo-Inositol <=> D-Glucuronate. myo-Inositol + Oxygen <=> D-Glucuronate + H2O (R01184, EC 1.13.99.1). Catalysed by inositol oxygenase: TDEL0F02590 (TDEL_0F02590).
  O-Acetyl-L-serine + Hydrogen sulfide <=> L-Cysteine. O-Acetyl-L-serine + Hydrogen sulfide <=> L-Cysteine + Acetate (R00897, EC 2.5.1.47). Catalysed by cysteine synthase: TDEL0D01810 (TDEL_0D01810), TDEL0D03030 (TDEL_0D03030); O-acetylhomoserine/O-acetylserine sulfhydrylase: TDEL0E05620 (TDEL_0E05620).
  Hexadecanoic acid <=> Palmitoyl-CoA. ATP + Hexadecanoic acid + CoA <=> AMP + Palmitoyl-CoA + Diphosphate (R01280, EC 6.2.1.3). Catalysed by long-chain-fatty-acid---CoA ligase: TDEL0B01020 (TDEL_0B01020), TDEL0H02790 (TDEL_0H02790).
  Ubiquinone + Succinate <=> Ubiquinol + Fumarate (R13223, EC 1.3.5.1). Catalysed by succinate dehydrogenase (ubiquinone) flavoprotein subunit: TDEL0E03730; succinate dehydrogenase (ubiquinone) iron-sulfur subunit: TDEL0G01780.
  D-Ribose 5-phosphate <=> 5-Phospho-alpha-D-ribose 1-diphosphate. ATP + D-Ribose 5-phosphate <=> AMP + 5-Phospho-alpha-D-ribose 1-diphosphate (R01049, EC 2.7.6.1). Catalysed by ribose-phosphate pyrophosphokinase: TDEL0A03190 (TDEL_0A03190), TDEL0C01560 (TDEL_0C01560), TDEL0D04570 (TDEL_0D04570), TDEL0E00920 (TDEL_0E00920).
  (Glc)3 (GlcNAc)2 (Man)9 (PP-Dol)1 + Protein asparagine <=> Dolichyl diphosphate + (Glc)3 (GlcNAc)2 (Man)9 (Asn)1. Protein asparagine + G00008 <=> Dolichyl diphosphate + G00009 (R05976, EC 2.4.99.18). Catalysed by dolichyl-diphosphooligosaccharide---protein glycosyltransferase subunit 4: TDEL0A00800 (TDEL_0A00800); dolichyl-diphosphooligosaccharide---protein glycosyltransferase: TDEL0F02490 (TDEL_0F02490); dolichyl-diphosphooligosaccharide---protein glycosyltransferase subunit 1 (ribophorin I): TDEL0E04150 (TDEL_0E04150); dolichyl-diphosphooligosaccharide---protein glycosyltransferase subunit 2 (ribophorin II): TDEL0G03050 (TDEL_0G03050); dolichyl-diphosphooligosaccharide---protein glycosyltransferase subunit DAD1/OST2: TDEL0F01350 (TDEL_0F01350); dolichyl-diphosphooligosaccharide---protein glycosyltransferase subunit 3/6: TDEL0A04150 (TDEL_0A04150), TDEL0C04200 (TDEL_0C04200); dolichyl-diphosphooligosaccharide---protein glycosyltransferase subunit DDOST/WBP1: TDEL0H03030 (TDEL_0H03030); dolichyl-diphosphooligosaccharide---protein glycosyltransferase subunit 5: TDEL0D06110 (TDEL_0D06110).
  ADP + Orthophosphate <=> ATP + H2O. ATP + H2O <=> ADP + Orthophosphate (R00086, EC 3.6.1.5). Catalysed by Golgi apyrase: TDEL0H03120 (TDEL_0H03120).
  D-Ribose 5-phosphate + D-Glyceraldehyde 3-phosphate + L-Glutamine <=> Pyridoxal phosphate. D-Ribose 5-phosphate + D-Glyceraldehyde 3-phosphate + L-Glutamine <=> Pyridoxal phosphate + L-Glutamate + 3 H2O + Orthophosphate (R10089, EC 4.3.3.6). Catalysed by pyridoxal 5'-phosphate synthase pdxS subunit: TDEL0A02410 (TDEL_0A02410); pyridoxal 5'-phosphate synthase pdxT subunit: TDEL0A02420 (TDEL_0A02420).
  2-Oxoadipate <=> Glutaryl-CoA. 2-Oxoadipate + CoA + NAD+ <=> Glutaryl-CoA + CO2 + NADH + H+ (R01933, EC 1.2.1.-). Catalysed by dihydrolipoyl dehydrogenase: TDEL0C00820; 2-oxoglutarate dehydrogenase E2 component (dihydrolipoamide succinyltransferase): TDEL0F04540.
  Malonyl-[acyl-carrier protein] + Hexadecanoyl-[acp] <=> 3-Oxostearoyl-[acp]. Hexadecanoyl-[acp] + Malonyl-[acyl-carrier protein] <=> 3-Oxostearoyl-[acp] + Acyl-carrier protein + CO2 (R07762, EC 2.3.1.179, 2.3.1.199). Catalysed by 3-oxoacyl-[acyl-carrier-protein] synthase II: TDEL0H02010; fatty acid elongase 2: TDEL0C05610 (TDEL_0C05610); fatty acid elongase 3: TDEL0E01530 (TDEL_0E01530).
  3-Oxostearoyl-[acp] <=> (3R)-3-Hydroxyoctadecanoyl-[acyl-carrier protein]. 3-Oxostearoyl-[acp] + NADPH + H+ <=> (3R)-3-Hydroxyoctadecanoyl-[acyl-carrier protein] + NADP+ (R07763, EC 1.1.1.100). Catalysed by 3-oxoacyl-[acyl-carrier protein] reductase: TDEL0B06780.
  Hexadecanoic acid <=> Palmitoyl-CoA. Palmitoyl-CoA + H2O <=> CoA + Hexadecanoic acid (R01274, EC 3.1.2.2). Catalysed by acyl-coenzyme A thioesterase 1/2/4: TDEL0E04960 (TDEL_0E04960).
  Retinol <=> Retinal. Retinol + NAD+ <=> Retinal + NADH + H+ (R02124, EC 1.1.1.1). Catalysed by S-(hydroxymethyl)glutathione dehydrogenase / alcohol dehydrogenase: TDEL0C01980 (TDEL_0C01980); alcohol dehydrogenase, propanol-preferring: TDEL0A02560 (TDEL_0A02560), TDEL0D05050 (TDEL_0D05050), TDEL0F03190 (TDEL_0F03190).
  CoA <=> Acyl-carrier protein. CoA + Apo-[acyl-carrier protein] <=> Adenosine 3',5'-bisphosphate + Acyl-carrier protein (R01625, EC 2.7.8.7, 2.7.8.-). Catalysed by holo-[acyl-carrier protein] synthase: TDEL0A06100 (TDEL_0A06100); 4'-phosphopantetheinyl transferase: TDEL0G02440 (TDEL_0G02440).
  Hexadecanoyl-[acp] <=> Palmitoyl-CoA. Hexadecanoyl-[acp] + CoA <=> Palmitoyl-CoA + Acyl-carrier protein (R10700, EC 2.3.1.86). Catalysed by fatty acid synthase subunit beta, fungi type: TDEL0E00900.
  Malonyl-CoA <=> Very-long-chain 3-oxoacyl-CoA. Very-long-chain acyl-CoA + Malonyl-CoA <=> Very-long-chain 3-oxoacyl-CoA + CO2 + CoA (R10825, EC 2.3.1.199). Catalysed by fatty acid elongase 2: TDEL0C05610; fatty acid elongase 3: TDEL0E01530.
  Episterol <=> 5,7,24(28)-Ergostatrienol. Episterol + 2 Ferrocytochrome b5 + Oxygen + 2 H+ <=> 5,7,24(28)-Ergostatrienol + 2 Ferricytochrome b5 + 2 H2O (R07505). Catalysed by Delta7-sterol 5-desaturase: TDEL0C00670.
  3-Oxopropanoate <=> beta-Alanine. beta-Alanine + 2-Oxoglutarate <=> 3-Oxopropanoate + L-Glutamate (R00908, EC 2.6.1.19). Catalysed by 4-aminobutyrate aminotransferase / (S)-3-amino-2-methylpropionate transaminase: TDEL0D02960.
  Propanoyl-CoA <=> 2-Methylacetoacetyl-CoA. Propanoyl-CoA + Acetyl-CoA <=> CoA + 2-Methylacetoacetyl-CoA (R00927, EC 2.3.1.16). Catalysed by acetyl-CoA acyltransferase 1: TDEL0F05590.
  2,5-Dichloro-4-oxohex-2-enedioate <=> 2,5-Dichloro-carboxymethylenebut-2-en-4-olide. 2,5-Dichloro-carboxymethylenebut-2-en-4-olide + H2O <=> 2,5-Dichloro-4-oxohex-2-enedioate (R06835, EC 3.1.1.45). Catalysed by carboxymethylenebutenolidase: TDEL0G03090 (TDEL_0G03090).
  L-Glutamate <=> L-Glutamine. L-Glutamine + H2O <=> L-Glutamate + Ammonia (R00256, EC 6.3.5.5). Catalysed by carbamoyl-phosphate synthase large subunit: TDEL0C03570; carbamoyl-phosphate synthase small subunit: TDEL0B03330; carbamoyl-phosphate synthase / aspartate carbamoyltransferase: TDEL0H01050.
  2-Oxoglutaramate <=> 2-Oxoglutarate. 2-Oxoglutaramate + H2O <=> 2-Oxoglutarate + Ammonia (R00269, EC 3.5.1.3). Catalysed by omega-amidase: TDEL0D02670 (TDEL_0D02670).
  2-Oxoglutarate <=> L-Glutamate. 2 L-Glutamate + NAD+ <=> L-Glutamine + 2-Oxoglutarate + NADH + H+ (R00093, EC 1.4.1.14). Catalysed by glutamate synthase (NADH): TDEL0C01870 (TDEL_0C01870).
  L-Glutamate <=> (S)-1-Pyrroline-5-carboxylate. (S)-1-Pyrroline-5-carboxylate + NAD+ + 2 H2O <=> L-Glutamate + NADH + H+ (R00707, EC 1.2.1.88). Catalysed by 1-pyrroline-5-carboxylate dehydrogenase: TDEL0E03190.
  2-Oxoglutarate <=> L-Glutamate. L-Glutamate + NAD+ + H2O <=> 2-Oxoglutarate + Ammonia + NADH + H+ (R00243, EC 1.4.1.2). Catalysed by glutamate dehydrogenase: TDEL0A01090 (TDEL_0A01090).
  Glycine + 2-Oxoglutarate <=> Glyoxylate + L-Glutamate. Glycine + H2O + Oxygen <=> Glyoxylate + Ammonia + Hydrogen peroxide (R00366, EC 1.4.3.3). Catalysed by D-amino-acid oxidase: TDEL0C00920 (TDEL_0C00920), TDEL0D02660 (TDEL_0D02660).
  (4R)-4-Hydroxy-2-oxoglutarate <=> L-erythro-4-Hydroxyglutamate. L-erythro-4-Hydroxyglutamate + 2-Oxoglutarate <=> (4R)-4-Hydroxy-2-oxoglutarate + L-Glutamate (R05052, EC 2.6.1.1). Catalysed by aspartate aminotransferase, cytoplasmic: TDEL0A01940; aspartate aminotransferase, mitochondrial: TDEL0A02510.
  L-erythro-4-Hydroxyglutamate <=> L-1-Pyrroline-3-hydroxy-5-carboxylate. L-1-Pyrroline-3-hydroxy-5-carboxylate + NAD+ + 2 H2O <=> L-erythro-4-Hydroxyglutamate + NADH + H+ (R04444, EC 1.2.1.88). Catalysed by 1-pyrroline-5-carboxylate dehydrogenase: TDEL0E03190.
  L-erythro-4-Hydroxyglutamate <=> L-1-Pyrroline-3-hydroxy-5-carboxylate. L-1-Pyrroline-3-hydroxy-5-carboxylate + NADP+ + 2 H2O <=> L-erythro-4-Hydroxyglutamate + NADPH + H+ (R04445, EC 1.2.1.88). Catalysed by 1-pyrroline-5-carboxylate dehydrogenase: TDEL0E03190.
  L-erythro-4-Hydroxyglutamate <=> L-4-Hydroxyglutamate semialdehyde. L-erythro-4-Hydroxyglutamate + NADH + H+ <=> L-4-Hydroxyglutamate semialdehyde + NAD+ + H2O (R05051, EC 1.2.1.88). Catalysed by 1-pyrroline-5-carboxylate dehydrogenase: TDEL0E03190.
  L-Serine + Glyoxylate <=> Glycine + Hydroxypyruvate. L-Serine + Pyruvate <=> Hydroxypyruvate + L-Alanine (R00585, EC 2.6.1.51). Catalysed by alanine-glyoxylate transaminase / serine-glyoxylate transaminase / serine-pyruvate transaminase: TDEL0C00620.
  Pyridoxine <=> Pyridoxine phosphate. ATP + Pyridoxine <=> ADP + Pyridoxine phosphate (R01909, EC 2.7.1.35). Catalysed by pyridoxine kinase: TDEL0A07490 (TDEL_0A07490), TDEL0C01400 (TDEL_0C01400).
  Glycine <=> L-Threonine. L-Threonine <=> Glycine + Acetaldehyde (R00751, EC 4.1.2.48). Catalysed by threonine aldolase: TDEL0C02500 (TDEL_0C02500).
  Pyruvate <=> (S)-Lactate. (S)-Lactate + 2 Ferricytochrome c <=> Pyruvate + 2 Ferrocytochrome c + 2 H+ (R00196, EC 1.1.2.3). Catalysed by L-lactate dehydrogenase (cytochrome): TDEL0D00190 (TDEL_0D00190), TDEL0D01140 (TDEL_0D01140).
  (S)-Lactate <=> Acetate. (S)-Lactate + Oxygen <=> Acetate + CO2 + H2O (R00319, EC 1.13.12.4). Catalysed by lactate 2-monooxygenase: TDEL0A08010 (TDEL_0A08010).
  Acetate <=> Acetyl-CoA. Acetyl-CoA + H2O <=> CoA + Acetate (R00227, EC 3.1.2.1). Catalysed by acetyl-CoA hydrolase: TDEL0B04500 (TDEL_0B04500).
  Acetate <=> Acetyl adenylate. ATP + Acetate <=> Diphosphate + Acetyl adenylate (R00316, EC 6.2.1.1). Catalysed by acetyl-CoA synthetase: TDEL0F04910, TDEL0H04360.
  Acetyl adenylate <=> Acetyl-CoA. Acetyl adenylate + CoA <=> AMP + Acetyl-CoA (R00236, EC 6.2.1.1). Catalysed by acetyl-CoA synthetase: TDEL0F04910, TDEL0H04360.
  Acetaldehyde <=> Acetate. Acetaldehyde + NAD+ + H2O <=> Acetate + NADH + H+ (R00710, EC 1.2.1.3). Catalysed by aldehyde dehydrogenase (NAD+): TDEL0A02140, TDEL0B03240, TDEL0G02690, TDEL0H01830, TDEL0H04450.
  (R)-Lactate <=> Methylglyoxal. (R)-Lactate <=> Methylglyoxal + H2O (R09796, EC 4.2.1.130). Catalysed by D-lactate dehydratase: TDEL0F00110 (TDEL_0F00110).
  Pyruvate <=> (R)-Lactate. (R)-Lactate + 2 Ferricytochrome c <=> Pyruvate + 2 Ferrocytochrome c + 2 H+ (R00197, EC 1.1.2.4). Catalysed by D-lactate dehydrogenase (cytochrome): TDEL0C01840 (TDEL_0C01840).
